# Fatty acid metabolism - Microbacterium sp. PAMC 28756
KEGG pathway mip01212
Organism: Microbacterium sp. PAMC 28756 (Prokaryotes > Bacteria > Actinomycetota > Microbacterium)
Genes are placed on KEGG's reference pathway by orthology. The organism may not use every step.
Class: Pathway map

beta-Oxidation (module M00087, partly present):
1. Palmitoyl-CoA => trans-Hexadec-2-enoyl-CoA. Palmitoyl-CoA + FAD <=> trans-Hexadec-2-enoyl-CoA + FADH2 (R01279, EC 1.3.3.6, 1.3.8.7). Catalysed by acyl-CoA oxidase: AXH82_09030; acyl-CoA dehydrogenase: AXH82_08910.
2. trans-Hexadec-2-enoyl-CoA <=> (S)-3-Hydroxyhexadecanoyl-CoA. (S)-3-Hydroxyhexadecanoyl-CoA <=> trans-Hexadec-2-enoyl-CoA + H2O (R04738, EC 4.2.1.17). Catalysed by enoyl-CoA hydratase: AXH82_04285.
3. (S)-3-Hydroxyhexadecanoyl-CoA <=> 3-Oxopalmitoyl-CoA. Reaction R04737. No gene is listed for this step.
4. 3-Oxopalmitoyl-CoA <=> Tetradecanoyl-CoA + Acetyl-CoA. Tetradecanoyl-CoA + Acetyl-CoA <=> CoA + 3-Oxopalmitoyl-CoA (R03991, EC 2.3.1.16). Catalysed by acetyl-CoA acyltransferase: AXH82_15325.
5. Tetradecanoyl-CoA => trans-Tetradec-2-enoyl-CoA. Tetradecanoyl-CoA + FAD <=> trans-Tetradec-2-enoyl-CoA + FADH2 (R03990, EC 1.3.3.6, 1.3.8.7). Catalysed by acyl-CoA oxidase: AXH82_09030; acyl-CoA dehydrogenase: AXH82_08910.
6. trans-Tetradec-2-enoyl-CoA <=> (S)-3-Hydroxytetradecanoyl-CoA. (S)-3-Hydroxytetradecanoyl-CoA <=> trans-Tetradec-2-enoyl-CoA + H2O (R04740, EC 4.2.1.17). Catalysed by enoyl-CoA hydratase: AXH82_04285.
7. (S)-3-Hydroxytetradecanoyl-CoA <=> 3-Oxotetradecanoyl-CoA. Reaction R04739. No gene is listed for this step.
8. 3-Oxotetradecanoyl-CoA <=> Lauroyl-CoA + Acetyl-CoA. Lauroyl-CoA + Acetyl-CoA <=> CoA + 3-Oxotetradecanoyl-CoA (R03858, EC 2.3.1.16). Catalysed by acetyl-CoA acyltransferase: AXH82_15325.
9. Lauroyl-CoA => 2-trans-Dodecenoyl-CoA. Lauroyl-CoA + FAD <=> 2-trans-Dodecenoyl-CoA + FADH2 (R03857, EC 1.3.3.6, 1.3.8.7). Catalysed by acyl-CoA oxidase: AXH82_09030; acyl-CoA dehydrogenase: AXH82_08910.
10. 2-trans-Dodecenoyl-CoA <=> (S)-3-Hydroxydodecanoyl-CoA. (S)-3-Hydroxydodecanoyl-CoA <=> 2-trans-Dodecenoyl-CoA + H2O (R04170, EC 4.2.1.17). Catalysed by enoyl-CoA hydratase: AXH82_04285.
11. (S)-3-Hydroxydodecanoyl-CoA <=> 3-Oxododecanoyl-CoA. Reaction R04741. No gene is listed for this step.
12. 3-Oxododecanoyl-CoA <=> Decanoyl-CoA + Acetyl-CoA. Decanoyl-CoA + Acetyl-CoA <=> CoA + 3-Oxododecanoyl-CoA (R04742, EC 2.3.1.16). Catalysed by acetyl-CoA acyltransferase: AXH82_15325.
13. Decanoyl-CoA => trans-Dec-2-enoyl-CoA. Decanoyl-CoA + FAD <=> trans-Dec-2-enoyl-CoA + FADH2 (R04754, EC 1.3.3.6, 1.3.8.7). Catalysed by acyl-CoA oxidase: AXH82_09030; acyl-CoA dehydrogenase: AXH82_08910.
14. trans-Dec-2-enoyl-CoA <=> (S)-Hydroxydecanoyl-CoA. (S)-Hydroxydecanoyl-CoA <=> trans-Dec-2-enoyl-CoA + H2O (R04744, EC 4.2.1.17). Catalysed by enoyl-CoA hydratase: AXH82_04285.
15. (S)-Hydroxydecanoyl-CoA <=> 3-Oxodecanoyl-CoA. Reaction R04743. No gene is listed for this step.
16. 3-Oxodecanoyl-CoA <=> Octanoyl-CoA + Acetyl-CoA. Octanoyl-CoA + Acetyl-CoA <=> CoA + 3-Oxodecanoyl-CoA (R03778, EC 2.3.1.16). Catalysed by acetyl-CoA acyltransferase: AXH82_15325.
17. Octanoyl-CoA => trans-Oct-2-enoyl-CoA. Octanoyl-CoA + FAD <=> trans-Oct-2-enoyl-CoA + FADH2 (R03777, EC 1.3.3.6, 1.3.8.7). Catalysed by acyl-CoA oxidase: AXH82_09030; acyl-CoA dehydrogenase: AXH82_08910.
18. trans-Oct-2-enoyl-CoA <=> (S)-3-Hydroxyoctanoyl-CoA. (S)-3-Hydroxyoctanoyl-CoA <=> trans-Oct-2-enoyl-CoA + H2O (R04746, EC 4.2.1.17). Catalysed by enoyl-CoA hydratase: AXH82_04285.
19. (S)-3-Hydroxyoctanoyl-CoA <=> 3-Oxooctanoyl-CoA. Reaction R04745. No gene is listed for this step.
20. 3-Oxooctanoyl-CoA <=> Hexanoyl-CoA + Acetyl-CoA. Hexanoyl-CoA + Acetyl-CoA <=> CoA + 3-Oxooctanoyl-CoA (R04747, EC 2.3.1.16). Catalysed by acetyl-CoA acyltransferase: AXH82_15325.
21. Hexanoyl-CoA => trans-Hex-2-enoyl-CoA. Hexanoyl-CoA + FAD <=> trans-Hex-2-enoyl-CoA + FADH2 (R04751, EC 1.3.3.6, 1.3.8.7). Catalysed by acyl-CoA oxidase: AXH82_09030; acyl-CoA dehydrogenase: AXH82_08910.
22. trans-Hex-2-enoyl-CoA <=> (S)-Hydroxyhexanoyl-CoA. (S)-Hydroxyhexanoyl-CoA <=> trans-Hex-2-enoyl-CoA + H2O (R04749, EC 4.2.1.17). Catalysed by enoyl-CoA hydratase: AXH82_04285.
23. (S)-Hydroxyhexanoyl-CoA <=> 3-Oxohexanoyl-CoA. Reaction R04748. No gene is listed for this step.
24. 3-Oxohexanoyl-CoA <=> Butanoyl-CoA + Acetyl-CoA. Acetyl-CoA + Butanoyl-CoA <=> CoA + 3-Oxohexanoyl-CoA (R01177, EC 2.3.1.16, 2.3.1.9). Catalysed by acetyl-CoA C-acetyltransferase: AXH82_04245, AXH82_13765; acetyl-CoA acyltransferase: AXH82_15325.
25. Butanoyl-CoA <=> Crotonoyl-CoA. Butanoyl-CoA + FAD <=> FADH2 + Crotonoyl-CoA (R01175, EC 1.3.3.6, 1.3.8.7). Catalysed by acyl-CoA oxidase: AXH82_09030; acyl-CoA dehydrogenase: AXH82_08910.
26. Crotonoyl-CoA <=> (S)-3-Hydroxybutanoyl-CoA. (S)-3-Hydroxybutanoyl-CoA <=> Crotonoyl-CoA + H2O (R03026, EC 4.2.1.17). Catalysed by enoyl-CoA hydratase: AXH82_04285.
27. (S)-3-Hydroxybutanoyl-CoA <=> Acetoacetyl-CoA. Reaction R01975. No gene is listed for this step.
28. Acetoacetyl-CoA <=> Acetyl-CoA. 2 Acetyl-CoA <=> CoA + Acetoacetyl-CoA (R00238, EC 2.3.1.16, 2.3.1.9). Catalysed by acetyl-CoA C-acetyltransferase: AXH82_04245, AXH82_13765; acetyl-CoA acyltransferase: AXH82_15325.

Fatty acid biosynthesis, initiation (module M00082, partly present):
1. Acetyl-CoA => Malonyl-CoA. ATP + Acetyl-CoA + HCO3- <=> ADP + Orthophosphate + Malonyl-CoA (R00742, EC 6.4.1.2). Catalysed by acetyl-CoA/propionyl-CoA/long-chain acyl-CoA carboxylase, biotin carboxylase, biotin carboxyl carrier protein: AXH82_00720, AXH82_08645.
2. Malonyl-CoA => Malonyl-[acyl-carrier protein]. Malonyl-CoA + Acyl-carrier protein <=> CoA + Malonyl-[acyl-carrier protein] (R01626, EC 2.3.1.39). Catalysed by [acyl-carrier-protein] S-malonyltransferase: AXH82_15620.
3. From the substrate of step 1: Acetyl-CoA => Acetyl-[acyl-carrier protein]. Reaction R01624. No gene is listed for this step.
4. Acetyl-[acyl-carrier protein] + Malonyl-[acyl-carrier protein] => Acetoacetyl-[acp]. Acetyl-[acyl-carrier protein] + Malonyl-[acyl-carrier protein] <=> Acetoacetyl-[acp] + CO2 + Acyl-carrier protein (R04355, EC 2.3.1.179). Catalysed by 3-oxoacyl-[acyl-carrier-protein] synthase II: AXH82_15635.
  Alternative to steps 3-4: Acetyl-CoA + Malonyl-[acyl-carrier protein] => Acetoacetyl-[acp]. Acetyl-CoA + Malonyl-[acyl-carrier protein] <=> Acetoacetyl-[acp] + CoA + CO2 (R10707, EC 2.3.1.180). Catalysed by 3-oxoacyl-[acyl-carrier-protein] synthase III: AXH82_15625.

Further reactions:
  Acetoacetyl-[acp] => (3R)-3-Hydroxybutanoyl-[acyl-carrier protein]. (3R)-3-Hydroxybutanoyl-[acyl-carrier protein] + NADP+ <=> Acetoacetyl-[acp] + NADPH + H+ (R04533, EC 1.1.1.100). Catalysed by 3-oxoacyl-[acyl-carrier protein] reductase: AXH82_07825, AXH82_07850, AXH82_11485, AXH82_15705.
  Butyryl-[acp] + Malonyl-[acyl-carrier protein] => 3-Oxohexanoyl-[acp]. Butyryl-[acp] + Malonyl-[acyl-carrier protein] <=> 3-Oxohexanoyl-[acp] + CO2 + Acyl-carrier protein (R04952, EC 2.3.1.179). Catalysed by 3-oxoacyl-[acyl-carrier-protein] synthase II: AXH82_15635.
  3-Oxohexanoyl-[acp] => (3R)-3-Hydroxyhexanoyl-[acyl-carrier protein]. (3R)-3-Hydroxyhexanoyl-[acyl-carrier protein] + NADP+ <=> 3-Oxohexanoyl-[acp] + NADPH + H+ (R04953, EC 1.1.1.100). Catalysed by 3-oxoacyl-[acyl-carrier protein] reductase: AXH82_07825, AXH82_07850, AXH82_11485, AXH82_15705.
  Hexanoyl-[acp] + Malonyl-[acyl-carrier protein] => 3-Oxooctanoyl-[acp]. Hexanoyl-[acp] + Malonyl-[acyl-carrier protein] <=> 3-Oxooctanoyl-[acp] + CO2 + Acyl-carrier protein (R04957, EC 2.3.1.179). Catalysed by 3-oxoacyl-[acyl-carrier-protein] synthase II: AXH82_15635.
  3-Oxooctanoyl-[acp] => (3R)-3-Hydroxyoctanoyl-[acyl-carrier protein]. (3R)-3-Hydroxyoctanoyl-[acyl-carrier protein] + NADP+ <=> 3-Oxooctanoyl-[acp] + NADPH + H+ (R04536, EC 1.1.1.100). Catalysed by 3-oxoacyl-[acyl-carrier protein] reductase: AXH82_07825, AXH82_07850, AXH82_11485, AXH82_15705.
  Octanoyl-[acp] + Malonyl-[acyl-carrier protein] => 3-Oxodecanoyl-[acp]. Octanoyl-[acp] + Malonyl-[acyl-carrier protein] <=> 3-Oxodecanoyl-[acp] + CO2 + Acyl-carrier protein (R04960, EC 2.3.1.179). Catalysed by 3-oxoacyl-[acyl-carrier-protein] synthase II: AXH82_15635.
  3-Oxodecanoyl-[acp] => (3R)-3-Hydroxydecanoyl-[acyl-carrier protein]. (3R)-3-Hydroxydecanoyl-[acyl-carrier protein] + NADP+ <=> 3-Oxodecanoyl-[acp] + NADPH (R04534, EC 1.1.1.100). Catalysed by 3-oxoacyl-[acyl-carrier protein] reductase: AXH82_07825, AXH82_07850, AXH82_11485, AXH82_15705.
  Decanoyl-[acp] + Malonyl-[acyl-carrier protein] => 3-Oxododecanoyl-[acp]. Decanoyl-[acp] + Malonyl-[acyl-carrier protein] <=> 3-Oxododecanoyl-[acp] + CO2 + Acyl-carrier protein (R04963, EC 2.3.1.179). Catalysed by 3-oxoacyl-[acyl-carrier-protein] synthase II: AXH82_15635.
  3-Oxododecanoyl-[acp] => (3R)-3-Hydroxydodecanoyl-[acyl-carrier protein]. (3R)-3-Hydroxydodecanoyl-[acyl-carrier protein] + NADP+ <=> 3-Oxododecanoyl-[acp] + NADPH + H+ (R04964, EC 1.1.1.100). Catalysed by 3-oxoacyl-[acyl-carrier protein] reductase: AXH82_07825, AXH82_07850, AXH82_11485, AXH82_15705.
  Dodecanoyl-[acyl-carrier protein] + Malonyl-[acyl-carrier protein] => 3-Oxotetradecanoyl-[acp]. Dodecanoyl-[acyl-carrier protein] + Malonyl-[acyl-carrier protein] <=> 3-Oxotetradecanoyl-[acp] + CO2 + Acyl-carrier protein (R04726, EC 2.3.1.179). Catalysed by 3-oxoacyl-[acyl-carrier-protein] synthase II: AXH82_15635.
  3-Oxotetradecanoyl-[acp] => (3R)-3-Hydroxytetradecanoyl-[acyl-carrier protein]. (3R)-3-Hydroxytetradecanoyl-[acyl-carrier protein] + NADP+ <=> 3-Oxotetradecanoyl-[acp] + NADPH + H+ (R04566, EC 1.1.1.100). Catalysed by 3-oxoacyl-[acyl-carrier protein] reductase: AXH82_07825, AXH82_07850, AXH82_11485, AXH82_15705.
  Tetradecanoyl-[acp] + Malonyl-[acyl-carrier protein] => 3-Oxohexadecanoyl-[acp]. Tetradecanoyl-[acp] + Malonyl-[acyl-carrier protein] <=> 3-Oxohexadecanoyl-[acp] + CO2 + Acyl-carrier protein (R04968, EC 2.3.1.179). Catalysed by 3-oxoacyl-[acyl-carrier-protein] synthase II: AXH82_15635.
  3-Oxohexadecanoyl-[acp] => (3R)-3-Hydroxypalmitoyl-[acyl-carrier protein]. (3R)-3-Hydroxypalmitoyl-[acyl-carrier protein] + NADP+ <=> 3-Oxohexadecanoyl-[acp] + NADPH + H+ (R04543, EC 1.1.1.100). Catalysed by 3-oxoacyl-[acyl-carrier protein] reductase: AXH82_07825, AXH82_07850, AXH82_11485, AXH82_15705.
  (6Z,9Z,12Z,15Z,18Z,21Z)-Tetracosahexaenoyl-CoA => (2E,6Z,9Z,12Z,15Z,18Z,21Z)-Tetracosaheptaenoyl-CoA. (6Z,9Z,12Z,15Z,18Z,21Z)-Tetracosahexaenoyl-CoA + Oxygen <=> (2E,6Z,9Z,12Z,15Z,18Z,21Z)-Tetracosaheptaenoyl-CoA + Hydrogen peroxide (R07934, EC 1.3.3.6). Catalysed by acyl-CoA oxidase: AXH82_09030.
  (6Z,9Z,12Z,15Z,18Z)-Tetracosapentaenoyl-CoA => (2E,6Z,9Z,12Z,15Z,18Z)-Tetracosahexaenoyl-CoA. (6Z,9Z,12Z,15Z,18Z)-Tetracosapentaenoyl-CoA + Oxygen <=> (2E,6Z,9Z,12Z,15Z,18Z)-Tetracosahexaenoyl-CoA + Hydrogen peroxide (R07950, EC 1.3.3.6). Catalysed by acyl-CoA oxidase: AXH82_09030.
  Hexadecanoic acid => Palmitoyl-CoA. ATP + Hexadecanoic acid + CoA <=> AMP + Palmitoyl-CoA + Diphosphate (R01280, EC 6.2.1.3). Catalysed by long-chain-fatty-acid---CoA ligase: AXH82_07455, AXH82_14365, AXH82_16880.
  Hexadecanoyl-[acp] => 3-Oxostearoyl-[acp]. Hexadecanoyl-[acp] + Malonyl-[acyl-carrier protein] <=> 3-Oxostearoyl-[acp] + Acyl-carrier protein + CO2 (R07762, EC 2.3.1.179). Catalysed by 3-oxoacyl-[acyl-carrier-protein] synthase II: AXH82_15635.
  3-Oxostearoyl-[acp] => (3R)-3-Hydroxyoctadecanoyl-[acyl-carrier protein]. 3-Oxostearoyl-[acp] + NADPH + H+ <=> (3R)-3-Hydroxyoctadecanoyl-[acyl-carrier protein] + NADP+ (R07763, EC 1.1.1.100). Catalysed by 3-oxoacyl-[acyl-carrier protein] reductase: AXH82_07825, AXH82_07850, AXH82_11485, AXH82_15705.

Modules complete in this genome:
  beta-Oxidation, acyl-CoA synthesis (M00086)
